One subsystem of PlantCoreMetabolism v2.0.0 (cropsinsilico/tissue-specific-FBA-models), a genome-scale metabolic model of an organism or community that the file does not name: 6 reactions.

1. GLUC1PADENYLTRANS-RXN:Glucose-1-phosphate adenylyltransferase, EC 2.7.7.27
   0.45 H+ + 0.1 aATP + GLC-1-P + 0.9 ATP → ADP-D-GLUCOSE + 0.45 bPPI + 0.55 PPi  (plastid)

2. GLYCOGENSYN-RXN:Starch (bacterial glycogen) synthase, EC 2.4.1.21
   ADP-D-GLUCOSE → 0.8 H+ + 0.2 aADP + STARCH + 0.8 ADP  (plastid)

3. PHOSPHOGLUCMUT-RXN:|Phosphoglucomutase|, EC 5.4.2.2
   GLC-1-P ⇌ GLC-6-P  (plastid)

4. PGLUCISOM-RXN:Glucose-6-phosphate isomerase, EC 5.3.1.9
   GLC-6-P ⇌ FRUCTOSE-6P  (plastid)

5. PHOSPHOGLUCMUT-RXN:|Phosphoglucomutase|, EC 5.4.2.2
   GLC-1-P ⇌ GLC-6-P  (cytoplasm)

6. PGLUCISOM-RXN:Glucose-6-phosphate isomerase, EC 5.3.1.9
   GLC-6-P ⇌ FRUCTOSE-6P  (cytoplasm)

Subsystem: starchbiosynthesis